output_orthofinder_from_IAI1 (PaulineGHG/aucomana): ubiquinol-8 biosynthesis (eukaryotic)
Organism: an organism or community that the file does not name
3 reactions and 3 genes.

1. 2-octaprenyl-6-methoxyphenol hydroxylase, FAD/NAD(P)-binding
   2-methoxy-6-(all-trans-octaprenyl)phenol + dioxygen + NADPH + H+ -> 2-methoxy-6-all trans-octaprenyl-1,4-benzoquinol + H2O + NADP+  (cytosol)
   Genes: c3489

2. 2-octaprenyl-3-methyl-6-methoxy-1,4-benzoquinol oxygenase
   6-methoxy-3-methyl-2-all-trans-octaprenyl-1,4-benzoquinol + dioxygen + a reduced unknown two electron carrier -> 3-demethylubiquinol-8 + H2O + an oxidized unknown electron carrier  (cytosol)
   Genes: c0748

3. bifunctional 3-demethylubiquinone-9 3-methyltransferase and 2-octaprenyl-6-hydroxy phenol methylase
   S-adenosyl-L-methionine + 3-demethylubiquinol-8 -> H+ + ubiquinol-8 + S-adenosyl-L-homocysteine  (cytosol)
   Genes: c2774

Genes: c3489, c2774, c0748